NAD metabolism in Solobacterium moorei DSM 22971
Subsystem of AGORA 1.03 Solobacterium moorei DSM 22971, a genome-scale metabolic model of Solobacterium moorei DSM 22971. It holds 15 reactions and 13 genes.

- ATP + NAD+ => ADP + H+ + NADP+ in the cytosol. NAD Kinase (EC 2.7.1.23), encoded by g.207281.CDS.820.
- dTTP + NAD+ => dTDP + H+ + NADP+ in the cytosol. NAD kinase (dTTP) (EC 2.7.1.23), encoded by g.207281.CDS.820.
- H2O + NAD+ => ADPribose + H+ + Nicotinamide in the cytosol. NAD Nucleosidase (EC 3.2.2.5, 3.2.2.6, 3.5.1.-), no gene assigned.
- H2O + Nicotinamide => Nicotinate + Ammonium in the cytosol. nicotinamidase (EC 3.5.1.19), encoded by g.207281.CDS.1474.
- H+ + Nicotinate + 5-Phospho-alpha-D-ribose 1-diphosphate => Nicotinate D-ribonucleotide + Diphosphate in the cytosol. NAPRTase (EC 2.4.2.11), encoded by g.207281.CDS.1519.
- ATP + H+ + Nicotinate D-ribonucleotide => Deamino-NAD+ + Diphosphate in the cytosol. Nicotinate-Nucleotide Adenylyltransferase (EC 2.7.7.1, 2.7.7.18), encoded by g.207281.CDS.1324 or g.207281.CDS.1324.
- ATP + Deamino-NAD+ + Ammonium => AMP + H+ + NAD+ + Diphosphate in the cytosol. NAD synthase (nh3) (EC 6.3.1.5, 6.3.5.1), encoded by g.207281.CDS.1798.
- ATP + Deamino-NAD+ + L-glutamine + H2O => AMP + L-glutamate(1-) + H+ + NAD+ + Diphosphate in the cytosol. NAD Synthase (Glutamine-Hydrolysing) (EC 6.3.5.1), encoded by g.207281.CDS.1798.
- 5,6-Dimethylbenzimidazole + Nicotinate D-ribonucleotide => N1-(5-Phospho-alpha-D-ribosyl)-5,6-dimethylbenzimidazole + H+ + Nicotinate in the cytosol. Nicotinate-nucleotide dimethylbenzimidazole phosphoribosyltransferase (EC 2.4.2.21), encoded by unknown gene.
- H+ + Nicotinate + alpha-D-Ribose 1-phosphate <=> Nicotinate D-ribonucleoside + phosphate in the cytosol. nucleotide phosphatase (EC 2.4.2.1), encoded by g.207281.CDS.1923.
- H2O + Nicotinate D-ribonucleotide => Nicotinate D-ribonucleoside + phosphate in the cytosol. Nicotinate D-Ribonucleotide Phosphohydrolase (EC 3.1.3.-, 3.1.3.5), encoded by g.207281.CDS.454 or g.207281.CDS.2244 or g.207281.CDS.1705 or g.207281.CDS.1535.
- phosphate + N-Ribosylnicotinamide <=> H+ + Nicotinamide + alpha-D-Ribose 1-phosphate in the cytosol. Purine-Nucleoside Phosphorylase (EC 2.4.2, 2.4.2.1), encoded by g.207281.CDS.1923 or g.207281.CDS.1204.
- ATP + H+ + NMN => NAD+ + Diphosphate in the cytosol. nicotinamide-nucleotide adenylyltransferase (EC 2.7.7.1, 2.7.7.18), encoded by g.207281.CDS.1324.
- ADP + H+ + NMN => ATP + N-Ribosylnicotinamide in the cytosol. NMN phosphatase, encoded by g.207281.CDS.187.
- 2 H+ + 5-Phospho-alpha-D-ribose 1-diphosphate + quinolinate(2-) => CO2 + Nicotinate D-ribonucleotide + Diphosphate in the cytosol. Nicotinate-Nucleotide Diphosphorylase (Carboxylating) (EC 2.4.2.19), encoded by g.207281.CDS.1670.

Genes: g.207281.CDS.820, g.207281.CDS.1798, g.207281.CDS.1519, g.207281.CDS.1324, g.207281.CDS.187, g.207281.CDS.1474, g.207281.CDS.1670, g.207281.CDS.1923, g.207281.CDS.454, g.207281.CDS.2244, g.207281.CDS.1705, g.207281.CDS.1535, g.207281.CDS.1204